L-lysine fermentation to acetate and butanoate in an organism or community that the file does not name
Subsystem of GCA_040096145.1 (dienerlab/2026_strain_course), a genome-scale metabolic model of an organism or community that the file does not name. It holds 23 reactions and 8 genes.

1. ATP:acetate phosphotransferase (rxn00225_c0), EC 2.7.2.1
   ATP + Acetate <-> ADP + Acetylphosphate  (cytosol)
   Genes: JBBMFH010000001_1_335 or JBBMFH010000007_1_16 or JBBMFH010000013_1_61

2. acetyl-CoA:phosphate acetyltransferase (rxn00173_c0), EC 2.3.1.8
   Phosphate + Acetyl-CoA <-> CoA + Acetylphosphate  (cytosol)
   Genes: JBBMFH010000001_1_336

3. Succinyl-CoA:acetyl-CoA C-acyltransferase (rxn00598_c0), EC 2.3.1.16, 2.3.1.9
   CoA + 3-Oxoadipyl-CoA -> Acetyl-CoA + Succinyl-CoA  (cytosol)
   Genes: JBBMFH010000001_1_378 or JBBMFH010000024_1_6 or JBBMFH010000034_1_6 or JBBMFH010000047_1_14

4. Acetyl-CoA:acetyl-CoA C-acetyltransferase (rxn00178_c0), EC 2.3.1.16, 2.3.1.9
   2 Acetyl-CoA <-> CoA + Acetoacetyl-CoA  (cytosol)
   Genes: JBBMFH010000001_1_378 or JBBMFH010000024_1_6 or JBBMFH010000034_1_6 or JBBMFH010000047_1_14

5. acetyl-CoA:propanoyl-CoA 2-C-acetyltransferase (rxn00676_c0), EC 2.3.1.16, 2.3.1.9
   Acetyl-CoA + Propionyl-CoA <-> CoA + 2-Methylacetoacetyl-CoA  (cytosol)
   Genes: JBBMFH010000001_1_378 or JBBMFH010000024_1_6 or JBBMFH010000034_1_6 or JBBMFH010000047_1_14

6. butanoyl-CoA:acetyl-CoA C-butanoyltransferase (rxn00874_c0), EC 2.3.1.16, 2.3.1.9
   Acetyl-CoA + Butyryl-CoA <-> CoA + 3-Oxohexanoyl-CoA  (cytosol)
   Genes: JBBMFH010000001_1_378 or JBBMFH010000024_1_6 or JBBMFH010000034_1_6 or JBBMFH010000047_1_14

7. Octanoyl-CoA:acetyl-CoA C-acyltransferase (rxn02680_c0), EC 2.3.1.16, 2.3.1.9
   Acetyl-CoA + Octanoyl-CoA <-> CoA + 3-Oxodecanoyl-CoA  (cytosol)
   Genes: JBBMFH010000001_1_378 or JBBMFH010000024_1_6 or JBBMFH010000034_1_6 or JBBMFH010000047_1_14

8. myristoyl-CoA:acetylCoA C-myristoyltransferase (rxn02804_c0), EC 2.3.1.16, 2.3.1.9
   Acetyl-CoA + Myristoyl-CoA <-> CoA + 3-Oxopalmitoyl-CoA  (cytosol)
   Genes: JBBMFH010000001_1_378 or JBBMFH010000024_1_6 or JBBMFH010000034_1_6 or JBBMFH010000047_1_14

9. Decanoyl-CoA:acetyl-CoA C-acyltransferase (rxn03243_c0), EC 2.3.1.16, 2.3.1.9
   Acetyl-CoA + Decanoyl-CoA <-> CoA + 3-Oxododecanoyl-CoA  (cytosol)
   Genes: JBBMFH010000001_1_378 or JBBMFH010000024_1_6 or JBBMFH010000034_1_6 or JBBMFH010000047_1_14

10. Hexanoyl-CoA:acetyl-CoA C-acyltransferase (rxn03248_c0), EC 2.3.1.16, 2.3.1.9
   Acetyl-CoA + Hexanoyl-CoA <-> CoA + 3-Oxooctanoyl-CoA  (cytosol)
   Genes: JBBMFH010000001_1_378 or JBBMFH010000024_1_6 or JBBMFH010000034_1_6 or JBBMFH010000047_1_14

11. rxn03796 (rxn03796_c0), EC 2.3.1.16, 2.3.1.9
   CoA + Benzoyl acetyl-CoA <-> H+ + Acetyl-CoA + Benzoyl-CoA  (cytosol)
   Genes: JBBMFH010000001_1_378 or JBBMFH010000024_1_6 or JBBMFH010000034_1_6 or JBBMFH010000047_1_14

12. Acyl-CoA:acetyl-CoA C-acyltransferase (rxn05831_c0), EC 2.3.1.16, 2.3.1.9
   Acetyl-CoA + Acyl-CoA <-> CoA + 3-Oxoacyl-CoA  (cytosol)
   Genes: JBBMFH010000001_1_378 or JBBMFH010000024_1_6 or JBBMFH010000034_1_6 or JBBMFH010000047_1_14

13. Lauroyl-CoA:acetyl-CoA C-acyltransferase (rxn06510_c0), EC 2.3.1.16, 2.3.1.9
   Acetyl-CoA + Lauroyl-CoA <-> CoA + 3-Oxotetradecanoyl-CoA  (cytosol)
   Genes: JBBMFH010000001_1_378 or JBBMFH010000024_1_6 or JBBMFH010000034_1_6 or JBBMFH010000047_1_14

14. rxn07681 (rxn07681_c0), EC 2.3.1.16, 2.3.1.9
   Acetyl-CoA + OPC6-CoA <-> CoA + 3-Oxo-OPC8-CoA  (cytosol)
   Genes: JBBMFH010000001_1_378 or JBBMFH010000024_1_6 or JBBMFH010000034_1_6 or JBBMFH010000047_1_14

15. rxn07685 (rxn07685_c0), EC 2.3.1.16, 2.3.1.9
   Acetyl-CoA + OPC4-CoA <-> CoA + 3-Oxo-OPC6-CoA  (cytosol)
   Genes: JBBMFH010000001_1_378 or JBBMFH010000024_1_6 or JBBMFH010000034_1_6 or JBBMFH010000047_1_14

16. rxn07689 (rxn07689_c0), EC 2.3.1.16, 2.3.1.9
   Acetyl-CoA + (+)-7-Isojasmonic acid CoA <-> CoA + 3-Oxo-OPC4-CoA  (cytosol)
   Genes: JBBMFH010000001_1_378 or JBBMFH010000024_1_6 or JBBMFH010000034_1_6 or JBBMFH010000047_1_14

17. rxn07727 (rxn07727_c0), EC 2.3.1.16, 2.3.1.9
   Acetyl-CoA + (4Z,7Z,10Z,13Z,16Z,19Z)-Docosahexaenoyl-CoA <-> CoA + (6Z,9Z,12Z,15Z,18Z,21Z)-3-Oxotetracosahexa-6,9,12,15,18,21-enoyl-CoA  (cytosol)
   Genes: JBBMFH010000001_1_378 or JBBMFH010000024_1_6 or JBBMFH010000034_1_6 or JBBMFH010000047_1_14

18. rxn07743 (rxn07743_c0), EC 2.3.1.16, 2.3.1.9
   Acetyl-CoA + (4Z,7Z,10Z,13Z,16Z)-Docosapentaenoyl-CoA <-> CoA + (6Z,9Z,12Z,15Z,18Z)-3-Oxotetracosapenta-6,9,12,15,18-enoyl-CoA  (cytosol)
   Genes: JBBMFH010000001_1_378 or JBBMFH010000024_1_6 or JBBMFH010000034_1_6 or JBBMFH010000047_1_14

19. 7-methyl-3-oxo-6-octenoyl-CoA:acetyl-CoA C-acyltransferase (rxn07880_c0), EC 2.3.1.16, 2.3.1.9
   CoA + 7-Methyl-3-oxo-6-octenoyl-CoA <-> Acetyl-CoA + 5-Methylhex-4-enoyl-CoA  (cytosol)
   Genes: JBBMFH010000001_1_378 or JBBMFH010000024_1_6 or JBBMFH010000034_1_6 or JBBMFH010000047_1_14

20. 3-methylcrotonyl-CoA:acetyl-CoA C-acyltransferase (rxn07884_c0), EC 2.3.1.16, 2.3.1.9
   CoA + 5-Methyl-3-oxo-4-hexenoyl-CoA <-> H+ + Acetyl-CoA + Dimethylacryloyl-CoA  (cytosol)
   Genes: JBBMFH010000001_1_378 or JBBMFH010000024_1_6 or JBBMFH010000034_1_6 or JBBMFH010000047_1_14

21. ATP:propanoate phosphotransferase (rxn00985_c0), EC 2.7.2.15, 2.7.2.1
   ATP + Propionate <-> ADP + Propionyl phosphate  (cytosol)
   Genes: JBBMFH010000001_1_335 or JBBMFH010000007_1_16 or JBBMFH010000013_1_61

22. acetyl-CoA C-acyltransferase, putative / 3-ketoacyl-CoA thiolase, putative (rxn03288_c0), EC 2.3.1.16, 2.3.1.9
   CoA + 3alpha,7alpha-Dihydroxy-5beta-24-oxocholestanoyl-CoA -> Propionyl-CoA + Chenodeoxyglycocholoyl-CoA  (cytosol)
   Genes: JBBMFH010000001_1_378 or JBBMFH010000024_1_6 or JBBMFH010000034_1_6 or JBBMFH010000047_1_14

23. 3-ketoacyl-CoA thiolase (rxn08767_c0), EC 2.3.1.16, 2.3.1.9
   CoA + 3-Oxostearoyl-CoA -> H+ + Acetyl-CoA + Palmitoyl-CoA  (cytosol)
   Genes: JBBMFH010000001_1_378 or JBBMFH010000024_1_6 or JBBMFH010000034_1_6 or JBBMFH010000047_1_14